One carbon pool by folate in Streptococcus agalactiae 2603V/R
Subsystem of KBase model GCF_000007265.1, a genome-scale metabolic model of Streptococcus agalactiae 2603V/R. It holds 8 reactions and 5 genes.
The model file names no subsystems; reactions are grouped by the subsystem or pathway that their identifiers have in BiGG, VMH, KEGG or MetaCyc, so a group may be only a fragment of its pathway.

1. 5-methyltetrahydrofolate:NADP+ oxidoreductase (rxn00910_c0), EC 1.5.1.20
   NADP + 5-Methyltetrahydrofolate <=> NADPH + H+ + 5-10-Methylenetetrahydrofolate  (cytosol)
   Genes: SAG2048

2. 5,10-methylenetetrahydrofolate:NADP+ oxidoreductase (rxn00907_c0), EC 1.5.1.5
   NADP + 5-10-Methylenetetrahydrofolate <=> NADPH + 5-10-Methenyltetrahydrofolate  (cytosol)
   Genes: SAG0494

3. 5,10-Methenyltetrahydrofolate 5-hydrolase(decyclizing) (rxn01211_c0), EC 3.5.4.9
   H2O + 5-10-Methenyltetrahydrofolate <=> H+ + 10-Formyltetrahydrofolate  (cytosol)
   Genes: SAG1055 or SAG0494

4. Formate:tetrahydrofolate ligase (ADP-forming) (rxn00690_c0), EC 6.3.4.3
   ATP + Formate + Tetrahydrofolate <=> ADP + Phosphate + 10-Formyltetrahydrofolate  (cytosol)
   Genes: SAG1055

5. 5-methyltetrahydrofolate:NAD+ oxidoreductase (rxn04954_c0), EC 1.5.1.20
   NAD + 5-Methyltetrahydrofolate <=> NADH + H+ + 5-10-Methylenetetrahydrofolate  (cytosol)
   Genes: SAG2048

6. 5-Formyltetrahydrofolate cyclo-ligase (ADP-forming) (rxn01653_c0), EC 6.3.3.2
   ATP + 5-Formyltetrahydrofolate => ADP + Phosphate + 5-10-Methenyltetrahydrofolate  (cytosol)
   Genes: SAG0403

7. 5,6,7,8-Tetrahydrofolate:NADP+ oxidoreductase (rxn00686_c0), EC 1.5.1.3
   NADP + Tetrahydrofolate <=> NADPH + H+ + Dihydrofolate  (cytosol)
   Genes: SAG1314

8. Dihydrofolate:NADP+ oxidoreductase (rxn01602_c0), EC 1.5.1.3
   NADP + Dihydrofolate <=> NADPH + H+ + Folate  (cytosol)
   Genes: SAG1314